Nucleotide Metabolism in Butyrivibrio proteoclasticus B316
Subsystem of EMBL GEMs Butyrivibrio proteoclasticus B316, a genome-scale metabolic model of Butyrivibrio proteoclasticus B316. It holds 3 reactions and 3 genes.
The model file names no subsystems; reactions are grouped by the subsystem or pathway that their identifiers have in BiGG, VMH, KEGG or MetaCyc, so a group may be only a fragment of its pathway.

1. Adenylate kinase (Inorganic triphosphate) (ADK2), EC 2.7.4.3
   AMP + Inorganic triphosphate <=> ADP + Diphosphate  (cytosol)
   Genes: WP_013280017.1

2. CTP synthase  NH3 (CTPS1), EC 6.3.4.2
   ATP + Ammonium + UTP => ADP + CTP + 2 H+ + Phosphate  (cytosol)
   Genes: WP_013279502.1

3. 5-Methylcytosine aminohydrolase (MCSNAH), EC 3.5.4.1
   H+ + H2O + 5-Methylcytosine <=> Ammonium + Thymine  (cytosol)
   Genes: WP_013282182.1

Genes: WP_013280017.1, WP_013279502.1, WP_013282182.1